YL31 (AGStecher/OMM12-Resource): pyrimidine deoxyribonucleotides de novo biosynthesis I
Organism: Flavonifractor plautii
50 reactions and 12 genes.

reaction | equation | compartment | EC | gene rule | PMID
rxn00062_c0: ATP phosphohydrolase (protein-secreting) | H2O + ATP → Phosphate + H+ + ADP | cytosol | 7.1.2.2, 3.6.3.14 | ((QQR05040_1 or QQR05114_1 or QQR07671_1 or QQR07734_1) and QQR05116_1) or QQR04341_1 or QQR04869_1 or QQR05508_1 or QQR06200_1 | -
rxn00076_c0: NAD+ phosphohydrolase | H2O + NAD → 2 H+ + AMP + Nicotinamide ribonucleotide | cytosol | 3.6.1.23, 3.6.1.9, 3.6.1.19 | QQR04488_1 | -
rxn00107_c0: ATP:2'-deoxy-5-hydroxymethylcytidine-5'-diphosphate phosphotransferase | ATP + 2'-Deoxy-5-hydroxymethylcytidine-5'-diphosphate ⇌ ADP + 2'-Deoxy-5-hydroxymethylcytidine-5'-triphosphate | cytosol | 2.7.4.6 | QQR07283_1 | -
rxn00117_c0: ATP:UDP phosphotransferase | ATP + UDP ⇌ ADP + UTP | cytosol | 2.7.4.6 | QQR07283_1 | -
rxn00120_c0: UTP phosphohydrolase | H2O + UTP → Phosphate + H+ + UDP | cytosol | 3.6.1.15 | - | -
rxn00463_c0: Uridine triphosphate pyrophosphohydrolase | H2O + UTP → PPi + 2 H+ + UMP | cytosol | 3.6.1.23, 3.6.1.9, 3.6.1.19 | QQR04488_1 | -
rxn00121_c0: FAD nucleotidohydrolase | H2O + FAD → 2 H+ + AMP + FMN | cytosol | 3.6.1.23, 3.6.1.9, 3.6.1.19 | QQR04488_1 | -
rxn11007_c0: TMDSf | 5-10-Methylenetetrahydrofolate + dUMP + FMNH2 ⇌ H+ + FMN + Tetrahydrofolate + dTMP | cytosol | 2.1.1.45 | QQR07238_1 | -
rxn01513_c0: ATP:dTMP phosphotransferase | H+ + ATP + dTMP ⇌ ADP + dTDP | cytosol | 2.7.4.12, 2.7.4.13, 2.7.4.9 | - | -
rxn01512_c0: ATP:dTDP phosphotransferase | ATP + dTDP ⇌ ADP + TTP | cytosol | 2.7.4.6 | QQR07283_1 | -
rxn38189_c0: NUCLEOSIDE-TRIPHOSPHATASE-RXN | H2O + TTP → Phosphate + H+ + dTDP | cytosol | 3.6.1.15 | - | -
rxn00212_c0: UDP-glucose glucophosphohydrolase | H2O + UDP-glucose → 2 H+ + UMP + Glucose-1-phosphate | cytosol | 3.6.1.23, 3.6.1.9, 3.6.1.19 | QQR04488_1 | -
rxn00237_c0: ATP:GDP phosphotransferase | ATP + GDP ⇌ ADP + GTP | cytosol | 2.7.4.6 | QQR07283_1 | -
rxn00241_c0: GTP phosphohydrolase (vesicle-releasing) | H2O + GTP → Phosphate + H+ + GDP | cytosol | 3.6.1.15 | - | -
rxn00301_c0: GTP diphosphohydrolase (diphosphate-forming) | H2O + GTP → PPi + 2 H+ + GMP | cytosol | 3.6.1.23, 3.6.1.9, 3.6.1.19 | QQR04488_1 | -
rxn00359_c0: 3'-phosphoadenylyl-sulfate sulfohydrolase | H2O + 3-phosphoadenylylsulfate → 2 H+ + Adenosine 3-5-bisphosphate + Sulfate | cytosol | 3.6.1.23, 3.6.1.9, 3.6.1.19 | QQR04488_1 | -
rxn00436_c0: Thiamin diphosphate phosphohydrolase | H2O + TPP → Phosphate + 2 H+ + Thiamine phosphate | cytosol | 3.6.1.15 | - | -
rxn01962_c0: XTP pyrophosphohydrolase | H2O + XTP → PPi + 2 H+ + XMP | cytosol | 3.6.1.23, 3.6.1.9, 3.6.1.19 | QQR04488_1 | -
rxn02154_c0: Deamino-NAD+ nucleotidohydrolase | H2O + Deamido-NAD → 2 H+ + AMP + Nicotinate ribonucleotide | cytosol | 3.6.1.23, 3.6.1.9, 3.6.1.19 | QQR04488_1 | -
rxn02176_c0: Dephospho-CoA nucleotidohydrolase | H2O + Dephospho-CoA → 2 H+ + AMP + Phosphopantetheine | cytosol | 3.6.1.23, 3.6.1.9, 3.6.1.19 | QQR04488_1 | -
rxn05763_c0: Dinucleotide nucleotidohydrolase | H2O + Dinucleotide → 2 Mononucleotide | cytosol | 3.6.1.23, 3.6.1.9, 3.6.1.19 | QQR04488_1 | -
rxn09012_c0: nucleoside-triphosphatase (XTP) | H2O + XTP → Phosphate + H+ + XDP | cytosol | 3.6.1.15 | - | -
rxn11771_c0: inosine triphosphate pyrophosphatase | H2O + 6-Thioinosine-5'-triphosphate → PPi + H+ + 6-Thioinosine 5'-monophosphate | cytosol | 3.6.1.23, 3.6.1.9, 3.6.1.19 | QQR04488_1 | -
rxn00238_c0: ATP:nucleoside-diphosphate phosphotransferase | ATP + NDP ⇌ ADP + NTP | cytosol | 2.7.4.6 | QQR07283_1 | -
rxn01666_c0: NTP phosphohydrolase | H2O + NTP → Phosphate + H+ + NDP | cytosol | 3.6.1.15 | - | -
rxn00408_c0: CTP phosphohydrolase | H2O + CTP → Phosphate + H+ + CDP | cytosol | 3.6.1.15 | - | -
rxn00409_c0: ATP:CDP phosphotransferase | ATP + CDP ⇌ ADP + CTP | cytosol | 2.7.4.6 | QQR07283_1 | -
rxn06076_c0: 2'-Deoxycytidine diphosphate:oxidized-thioredoxin 2'-oxidoreductase | CDP + trdrd → H2O + dCDP + trdox | cytosol | 1.17.4.1 | - | -
rxn01673_c0: ATP:dCDP phosphotransferase | ATP + dCDP ⇌ ADP + dCTP | cytosol | 2.7.4.6 | QQR07283_1 | -
rxn10584_c0: nucleoside triphosphate phosphohydrolase | H2O + dCTP → Phosphate + H+ + dCDP | cytosol | 3.6.1.15 | - | -
rxn06641_c0: 2'-Deoxyribonucleoside diphosphate:oxidized-thioredoxin 2'-oxidoreductase | H2O + trdox + 2'-Deoxyribonucleoside diphosphate ⇌ trdrd + Ribonucleoside diphosphate | cytosol | 1.17.4.1 | - | -
rxn05231_c0: 2'-Deoxyadenosine 5'-diphosphate:oxidized-thioredoxin 2'-oxidoreductase | ADP + trdrd → H2O + dADP + trdox | cytosol | 1.17.4.1 | - | -
rxn00839_c0: ATP:dADP phosphotransferase | ATP + dADP ⇌ ADP + dATP | cytosol | 2.7.4.6 | QQR07283_1 | -
rxn10583_c0: nucleoside triphosphate phosphohydrolase | H2O + dATP → Phosphate + H+ + dADP | cytosol | 3.6.1.15 | - | -
rxn05233_c0: 2'-Deoxyguanosine 5'-diphosphate:oxidized-thioredoxin 2'-oxidoreductase | GDP + trdrd → H2O + dGDP + trdox | cytosol | 1.17.4.1 | - | -
rxn01353_c0: ATP:dGDP phosphotransferase | ATP + dGDP ⇌ ADP + dGTP | cytosol | 2.7.4.6 | QQR07283_1 | -
rxn01351_c0: 2'-Deoxyguanosine 5'-triphosphate diphosphohydrolase | H2O + dGTP → PPi + 2 H+ + dGMP | cytosol | 3.6.1.23, 3.6.1.9, 3.6.1.19 | QQR04488_1 | -
rxn09516_c0: nucleoside triphosphate phosphohydrolase | H2O + dGTP → Phosphate + H+ + dGDP | cytosol | 3.6.1.15 | - | -
rxn06075_c0: 2'-Deoxyuridine 5'-diphosphate:oxidized-thioredoxin 2'-oxidoreductase | UDP + trdrd → H2O + dUDP + trdox | cytosol | 1.17.4.1 | - | -
rxn01517_c0: ATP:dUMP phosphotransferase | H+ + ATP + dUMP ⇌ ADP + dUDP | cytosol | 2.7.4.12, 2.7.4.13, 2.7.4.9 | - | -
rxn01678_c0: ATP:dUDP phosphotransferase | ATP + dUDP ⇌ ADP + dUTP | cytosol | 2.7.4.6 | QQR07283_1 | -
rxn01519_c0: dUTP nucleotidohydrolase | H2O + dUTP → PPi + 2 H+ + dUMP | cytosol | 3.6.1.23, 3.6.1.9, 3.6.1.19 | QQR04488_1 | -
rxn01520_c0: 5,10-Methylenetetrahydrofolate:dUMP C-methyltransferase | 5-10-Methylenetetrahydrofolate + dUMP → Dihydrofolate + dTMP | cytosol | 2.1.1.45 | QQR07238_1 | -
rxn01677_c0: dUTP nucleotidohydrolase | H2O + dUTP → Phosphate + H+ + dUDP | cytosol | 3.6.1.15 | - | -
rxn00513_c0: ITP phosphohydrolase | H2O + ITP → Phosphate + H+ + IDP | cytosol | 3.6.1.15 | - | -
rxn00515_c0: ATP:IDP phosphotransferase | ATP + IDP ⇌ ADP + ITP | cytosol | 2.7.4.6 | QQR07283_1 | -
rxn00514_c0: Inosine 5'-triphosphate pyrophosphohydrolase | H2O + ITP → PPi + 2 H+ + IMP | cytosol | 3.6.1.23, 3.6.1.9, 3.6.1.19 | QQR04488_1 | -
rxn02517_c0: ATP:dIDP phosphotransferase | ATP + dIDP ⇌ ADP + dITP | cytosol | 2.7.4.6 | QQR07283_1 | -
rxn02518_c0: 2'-Deoxyinosine-5'-triphosphate pyrophosphohydrolase | H2O + dITP → PPi + 2 H+ + dIMP | cytosol | 3.6.1.23, 3.6.1.9, 3.6.1.19 | QQR04488_1 | -
rxn09011_c0: nucleoside-triphosphatase (dITP) | H2O + dITP → Phosphate + H+ + dIDP | cytosol | 3.6.1.15 | - | -

Genes: QQR05040_1, QQR05114_1, QQR07671_1, QQR07734_1, QQR05116_1, QQR04341_1, QQR04869_1, QQR05508_1, QQR06200_1, QQR04488_1, QQR07283_1, QQR07238_1